Arginine and proline metabolism in an organism or community that the file does not name
Subsystem of universal_model_io (krotlkpt/D_glgC_FBA), a genome-scale metabolic model of an organism or community that the file does not name. It holds 123 reactions.
The model file names no subsystems; reactions are grouped by the subsystem or pathway that their identifiers have in BiGG, VMH, KEGG or MetaCyc, so a group may be only a fragment of its pathway.

reaction | equation | compartment | EC | gene rule | PMID
ACODA: Acetylornithine deacetylase | N2-Acetyl-L-ornithine + H2O → Acetate + Ornithine | cytosol | 3.5.1.14, 3.5.1.16 | - | -
ORNDC: Ornithine Decarboxylase | H+ + Ornithine → CO2 + Putrescine | cytosol | 4.1.1.17 | - | -
SPMS: Spermidine synthase | S-Adenosylmethioninamine + Putrescine → 5-Methylthioadenosine + H+ + Spermidine | cytosol | 2.5.1.16 | - | -
MTAN: Methylthioadenosine nucleosidase | 5-Methylthioadenosine + H2O → 5-Methylthio-D-ribose + Adenine | cytosol | 3.2.2.16, 3.2.2.9 | - | -
MTRK: 5-methylthioribose kinase | 5-Methylthio-D-ribose + ATP C10H12N5O13P3 → 5-Methylthio-5-deoxy-D-ribose 1-phosphate + ADP C10H12N5O10P2 + H+ | cytosol | 2.7.1.100 | - | -
MTRI: 5-methylthioribose-1-phosphate isomerase | 5-Methylthio-5-deoxy-D-ribose 1-phosphate → 5-Methylthio-5-deoxy-D-ribulose 1-phosphate | cytosol | 5.3.1.23 | - | -
MDRPD: 5-Methylthio-5-deoxy-D-ribulose 1-phosphate dehydratase | 5-Methylthio-5-deoxy-D-ribulose 1-phosphate → 2,3-diketo-5-methylthio-1-phosphopentane + H2O | cytosol | 4.2.1.109 | - | -
DKMPPD3: 2,3-diketo-5-methylthio-1-phosphopentane degradation reaction | 2,3-diketo-5-methylthio-1-phosphopentane + 3 H2O + 2 Nicotinamide adenine dinucleotide → 2-keto-4-methylthiobutyrate + Formate + 4 H+ + 2 Nicotinamide adenine dinucleotide - reduced + Phosphate | cytosol | - | - | -
UNK4: 2-keto-4-methylthiobutyrate transamination | 2-keto-4-methylthiobutyrate + L-Tyrosine → 3-(4-Hydroxyphenyl)pyruvate + L-Methionine | cytosol | - | - | -
UNK3: 2-keto-4-methylthiobutyrate transamination | 2-keto-4-methylthiobutyrate + L-Glutamate → 2-Oxoglutarate + L-Methionine | cytosol | 2.6.1.5, 2.6.1.57 | - | -
ABTA: 4-aminobutyrate transaminase | 4-Aminobutanoate + 2-Oxoglutarate → L-Glutamate + Succinic semialdehyde | cytosol | 2.6.1.19 | - | -
ACGS: N-acetylglutamate synthase | Acetyl-CoA + L-Glutamate → N-Acetyl-L-glutamate + Coenzyme A + H+ | cytosol | 2.3.1.1 | - | -
ACGK: Acetylglutamate kinase | N-Acetyl-L-glutamate + ATP C10H12N5O13P3 → N-Acetyl-L-glutamyl 5-phosphate + ADP C10H12N5O10P2 | cytosol | 2.7.2.8 | - | -
GLU5K: Glutamate 5-kinase | ATP C10H12N5O13P3 + L-Glutamate → ADP C10H12N5O10P2 + L-Glutamate 5-phosphate | cytosol | 2.7.2.11 | - | -
G5SD: Glutamate-5-semialdehyde dehydrogenase | L-Glutamate 5-phosphate + H+ + Nicotinamide adenine dinucleotide phosphate - reduced → L-Glutamate 5-semialdehyde + Nicotinamide adenine dinucleotide phosphate + Phosphate | cytosol | 1.2.1.41 | - | -
G5SADs: L-glutamate 5-semialdehyde dehydratase (spontaneous) | L-Glutamate 5-semialdehyde → 1-Pyrroline-5-carboxylate + H2O + H+ | cytosol | - | - | -
P5CD: 1-pyrroline-5-carboxylate dehydrogenase | 1-Pyrroline-5-carboxylate + 2 H2O + Nicotinamide adenine dinucleotide → L-Glutamate + H+ + Nicotinamide adenine dinucleotide - reduced | cytosol | 1.2.1.88, 1.5.1.12 | - | -
P5CCD | L-Glutamate + H+ + Nicotinamide adenine dinucleotide - reduced → L-Glutamate 5-semialdehyde + Nicotinamide adenine dinucleotide + Phosphate | cytosol | - | - | -
P5CR: Pyrroline-5-carboxylate reductase | 1-Pyrroline-5-carboxylate + 2 H+ + Nicotinamide adenine dinucleotide phosphate - reduced → Nicotinamide adenine dinucleotide phosphate + L-Proline | cytosol | 1.5.1.2 | - | -
PROD2: Proline dehydrogenase | Flavin adenine dinucleotide oxidized + L-Proline → 1-Pyrroline-5-carboxylate + Flavin adenine dinucleotide reduced + H+ | cytosol | 1.5.-.-, 1.5.99.8 | - | -
P5CRx: Pyrroline-5-carboxylate reductase(nadh) | 1-Pyrroline-5-carboxylate + 2 H+ + Nicotinamide adenine dinucleotide - reduced → Nicotinamide adenine dinucleotide + L-Proline | cytosol | 1.5.1.2, 1.5.99.8 | - | -
PRO1x: Proline oxidase  L proline  NAD | Nicotinamide adenine dinucleotide + L-Proline → 1-Pyrroline-5-carboxylate + 2 H+ + Nicotinamide adenine dinucleotide - reduced | cytosol | 1.5.1.2, 1.5.99.8 | - | -
PROD3: Proline dehydrogenase (q8) | L-Proline + Ubiquinone-8 → 1-Pyrroline-5-carboxylate + H+ + Ubiquinol-8 | cytosol | - | - | -
PROR | L-Proline → D-Proline | cytosol | - | - | -
G5SD2: Glutamate 5 semialdehyde dehydrogenase | L-Glutamate 5-phosphate + H+ + Nicotinamide adenine dinucleotide - reduced → L-Glutamate 5-semialdehyde + Nicotinamide adenine dinucleotide + Phosphate | cytosol | 1.2.1.41 | - | -
GHBDHx: Gamma-hydroxybutyrate dehydrogenase (NADH) | H+ + Nicotinamide adenine dinucleotide - reduced + Succinic semialdehyde → Gamma-hydroxybutyrate + Nicotinamide adenine dinucleotide | cytosol | 1.1.1.61 | - | -
SSALx: Succinate-semialdehyde dehydrogenase (NAD) | H2O + Nicotinamide adenine dinucleotide + Succinic semialdehyde → 2 H+ + Nicotinamide adenine dinucleotide - reduced + Succinate | cytosol | 1.2.1.16, 1.2.1.24 | - | -
SSALy: Succinate-semialdehyde dehydrogenase (NADP) | H2O + Nicotinamide adenine dinucleotide phosphate + Succinic semialdehyde → 2 H+ + Nicotinamide adenine dinucleotide phosphate - reduced + Succinate | cytosol | 1.2.1.16, 1.2.1.79 | - | -
ACOTA: Acetylornithine transaminase | N2-Acetyl-L-ornithine + 2-Oxoglutarate → N-Acetyl-L-glutamate 5-semialdehyde + L-Glutamate | cytosol | 2.6.1.11 | - | -
NACODA: N-acetylornithine deacetylase | N-Acetyl-L-glutamate 5-semialdehyde + H2O → Acetate + L-Glutamate 5-semialdehyde | cytosol | - | - | -
AGPR: N-acetyl-g-glutamyl-phosphate reductase | N-Acetyl-L-glutamate 5-semialdehyde + Nicotinamide adenine dinucleotide phosphate + Phosphate → N-Acetyl-L-glutamyl 5-phosphate + H+ + Nicotinamide adenine dinucleotide phosphate - reduced | cytosol | 1.2.1.38 | - | -
SOTA: Succinylornithine transaminase | 2-Oxoglutarate + N2-Succinyl-L-ornithine → L-Glutamate + N2-Succinyl-L-glutamate 5-semialdehyde | cytosol | 2.6.1.81 | - | -
SGSAD: Succinylglutamic semialdehyde dehydrogenase | H2O + Nicotinamide adenine dinucleotide + N2-Succinyl-L-glutamate 5-semialdehyde → 2 H+ + Nicotinamide adenine dinucleotide - reduced + N2-Succinyl-L-glutamate | cytosol | 1.2.1.71 | - | -
SGDS: Succinylglutamate desuccinylase | H2O + N2-Succinyl-L-glutamate → L-Glutamate + Succinate | cytosol | 3.5.1.96 | - | -
EHGLAT: L erythro 4 Hydroxyglutamate2 oxoglutarate aminotransferase | 2-Oxoglutarate + L erythro 4 Hydroxyglutamate C5H8NO5 → 4 Hydroxy 2 oxoglutarate C5H4O6 + L-Glutamate | cytosol | 2.6.1.23 | - | -
ORNTA: Ornithine transaminase | 2-Oxoglutarate + Ornithine → L-Glutamate 5-semialdehyde + L-Glutamate | cytosol | 2.6.1.13 | - | -
GLP5H | 2-Oxoglutarate + Ornithine → L-Glutamate + L-Glutamate 5-semialdehyde | cytosol | - | - | -
P5CN | L-Glutamate 5-semialdehyde → H2O + Pyrroline-5-carboxylate | cytosol | - | - | -
ICN | H+ + Nicotinamide adenine dinucleotide phosphate - reduced + Pyrroline-5-carboxylate → Nicotinamide adenine dinucleotide phosphate + L-Proline | cytosol | - | - | -
PTRCTA: Putrescine Transaminase | 2-Oxoglutarate + Putrescine → 4-Aminobutanal + L-Glutamate | cytosol | 2.6.1.29, 2.6.1.82 | - | -
ABUTD: Aminobutyraldehyde dehydrogenase | 4-Aminobutanal + H2O + Nicotinamide adenine dinucleotide → 4-Aminobutanoate + 2 H+ + Nicotinamide adenine dinucleotide - reduced | cytosol | 1.2.1.-, 1.2.1.19, 1.2.1.3 | - | -
UNK2: 2-keto-4-methylthiobutyrate transamination | 2-keto-4-methylthiobutyrate + L-Glutamine + H+ → L-Glutamate + L-Methionine | cytosol | - | - | -
UNK2_cho: 2-keto-4-methylthiobutyrate transamination | 2-keto-4-methylthiobutyrate + L-Glutamine + 2 H+ → L-Glutamate + L-Methionine | cytosol | - | - | -
DKMPPD: 2,3-diketo-5-methylthio-1-phosphopentane degradation reaction | 2,3-diketo-5-methylthio-1-phosphopentane + H2O + O2 → 2-keto-4-methylthiobutyrate + Formate + 2 H+ + Phosphate | cytosol | - | - | -
DKMPPD2: 2 3 diketo 5 methylthio 1 phosphopentane degradation reaction | 2,3-diketo-5-methylthio-1-phosphopentane + 3 H2O → 2-keto-4-methylthiobutyrate + Formate + 6 H+ + Phosphate | cytosol | - | - | -
MTAP: 5  methylthioadenosine phosphorylase | 5-Methylthioadenosine + Phosphate → 5-Methylthio-5-deoxy-D-ribose 1-phosphate + Adenine | cytosol | 2.4.2.28 | - | -
SPMDAT1: Spermidine acetyltransferase | Acetyl-CoA + Spermidine → N1-Acetylspermidine + Coenzyme A + H+ | cytosol | 2.3.1.57 | - | -
RE1537C: N1-acetylspermidine oxidase | N1-Acetylspermidine + H2O + O2 → 3-acetamidopropanal + Hydrogen peroxide + Putrescine | cytosol | 1.5.3.13, 1.5.3.17 | - | -
PTRCAT1: Putrescine acetyltransferase | Acetyl-CoA + Putrescine → N Acetylputrescine C6H15N2O + Coenzyme A + H+ | cytosol | 2.3.1.57 | - | -
APRTO2: N acetylputrescine oxygen oxireductase  deaminating | N Acetylputrescine C6H15N2O + H2O + O2 → Hydrogen peroxide + N4 Acetylaminobutanal C6H11NO2 + Ammonium | cytosol | 1.4.3.4 | - | -
NABTNO: N4 AcetylaminobutanalNAD oxidoreductase | H2O + N4 Acetylaminobutanal C6H11NO2 + Nicotinamide adenine dinucleotide → 4 Acetamidobutanoate C6H10NO3 + 2 H+ + Nicotinamide adenine dinucleotide - reduced | cytosol | 1.2.1.3 | - | -
PTRCOX1: Putrescine:oxygen oxidoreductase (deaminating) | H2O + O2 + Putrescine → 4-Aminobutanal + Hydrogen peroxide + Ammonium | cytosol | 1.4.3.10, 1.4.3.22, 1.4.3.6 | - | -
SPMDAT2: Spermidine acetyltransferase (N8) | Acetyl-CoA + Spermidine → Coenzyme A + H+ + N8-Acetylspermidine | cytosol | 2.3.1.57, 2.6.1.29 | - | -
GSPMDS: Glutathionylspermidine synthetase | ATP C10H12N5O13P3 + Reduced glutathione + Spermidine → ADP C10H12N5O10P2 + Glutathionylspermidine + H+ + Phosphate | cytosol | 6.3.1.8, 6.3.1.9 | - | -
GSPMDA: Glutathionylspermidine amidase | Glutathionylspermidine + H2O → Reduced glutathione + Spermidine | cytosol | 3.5.1.-, 3.5.1.78 | - | -
DXHPScm: Deoxyhypusine synthase  cytosolicmitochondrial | H2O [cytosol] + Ubiquinone 6 C39H58O4 [mitochondrion] + Spermidine [cytosol] → 1 3 Diaminopropane C3H12N2 [cytosol] + 4-Aminobutanal [cytosol] + Ubiquinol 6 C39H60O4 [mitochondrion] | several | - | - | -
OCBT: Ornithine carbamoyltransferase | Carbamoyl phosphate + Ornithine → L-Citrulline + H+ + Phosphate | cytosol | 2.1.3.3 | - | -
ARGSS: Argininosuccinate synthase | L-Aspartate + ATP C10H12N5O13P3 + L-Citrulline → AMP C10H12N5O7P + N(omega)-(L-Arginino)succinate + H+ + Diphosphate | cytosol | 6.3.4.5 | - | -
ARGSL: Argininosuccinate lyase | N(omega)-(L-Arginino)succinate → L-Arginine + Fumarate | cytosol | 4.3.2.1 | - | -
ARGDC: Arginine decarboxylase | L-Arginine + H+ → Agmatine + CO2 | cytosol | 4.1.1.19 | - | -
AGMT: Agmatinase | Agmatine + H2O → Putrescine + Urea CH4N2O | cytosol | 3.5.3.11 | - | -
AST: Arginine succinyltransferase | L-Arginine + Succinyl-CoA → Coenzyme A + H+ + N2-Succinyl-L-arginine | cytosol | 2.3.1.109 | - | -
SADH: Succinylarginine dihydrolase | 2 H2O + 2 H+ + N2-Succinyl-L-arginine → CO2 + 2 Ammonium + N2-Succinyl-L-ornithine | cytosol | 3.5.3.23 | - | -
ARGDI: Arginine deiminase | L-Arginine + H2O + H+ → L-Citrulline + Ammonium | cytosol | 3.5.3.6 | - | -
OCBT2i: Ornithine carbamoyltransferase  catabolic | L-Citrulline + H+ + Phosphate → Carbamoyl phosphate + Ornithine | cytosol | - | - | -
ORNCD: Ornithine cyclodeaminase | Ornithine → Ammonium + L-Proline | cytosol | 4.3.1.12 | - | -
NOS: Nitric-oxide synthase | L-Arginine + Nicotinamide adenine dinucleotide phosphate - reduced + O2 → L-Citrulline + 2 H+ + Nicotinamide adenine dinucleotide phosphate + Nitric oxide | cytosol | 1.14.13.39 | - | -
ARGTRS_1: Arginyl tRNA synthetase | L-Arginine + ATP C10H12N5O13P3 + TRNA(Arg) → AMP C10H12N5O7P + L-Arginyl-tRNA(Arg) + H+ + Diphosphate | cytosol | - | - | -
r0145: L-Arginine, NADPH:Oxygen Oxidoreductase (Nitric-Oxide-Forming) | L-Arginine + 2 Nicotinamide adenine dinucleotide phosphate - reduced + 2 O2 → L-Citrulline + 2 H2O + 2 Nicotinamide adenine dinucleotide phosphate + Nitric oxide | cytosol | - | - | -
ARUH: L Arginine pyruvate transaminase | L-Arginine + Pyruvate → 2-Oxoarginine + L-Alanine | cytosol | 2.6.1.84 | - | -
OARGDC: Oxoarginine decarboxylase | 2-Oxoarginine + H+ → CO2 + 4-Guanidinobutanal | cytosol | 4.1.1.75 | - | -
GDBTALDH: 4 Guanidinobutanoate | 4-Guanidinobutanal + H2O + Nicotinamide adenine dinucleotide → 4 Guanidinobutanoate C5H11N3O2 + 2 H+ + Nicotinamide adenine dinucleotide - reduced | cytosol | 1.2.1.54 | - | -
GUDBUTNAH: 4-Guanidinobutanoate amidinohydrolase | 4 Guanidinobutanoate C5H11N3O2 + H2O → 4-Aminobutanoate + Urea CH4N2O | cytosol | 3.5.3.7 | - | -
NOS1: L-Arginine,NADPH:oxygen oxidoreductase (N-(omega)-hydroxyarginine-forming) | L-Arginine + H+ + Nicotinamide adenine dinucleotide phosphate - reduced + O2 → H2O + Nicotinamide adenine dinucleotide phosphate + N-(omega)-Hydroxyarginine | cytosol | 1.14.13.39 | - | -
NOS2_1: N-(omega)-Hydroxyarginine,NADPH:oxygen oxidoreductase (nitric-oxide-forming) | H+ + Nicotinamide adenine dinucleotide phosphate - reduced + 2 N-(omega)-Hydroxyarginine + 2 O2 → 2 L-Citrulline + 2 H2O + Nicotinamide adenine dinucleotide phosphate + 2 Nitric oxide | cytosol | 1.14.13.39 | - | -
NOS2: Nitric Oxide Synthase (NO forming) | Nicotinamide adenine dinucleotide phosphate - reduced + 2 N-(omega)-Hydroxyarginine + 2 O2 → 2 L-Citrulline + 2 H2O + H+ + Nicotinamide adenine dinucleotide phosphate + 2 Nitric oxide | cytosol | 1.14.13.39 | - | -
NOS2_2: Nitric Oxide Synthase (No Forming) | Nicotinamide adenine dinucleotide phosphate - reduced + N-(omega)-Hydroxyarginine + O2 → L-Citrulline + H2O + H+ + Nicotinamide adenine dinucleotide phosphate + Nitric oxide | cytosol | - | - | -
ARGR: Arginine racemase | L-Arginine → D-Arginine | cytosol | - | - | -
ARGDCpp: Arginine decarboxylase | L-Arginine + H+ → Agmatine + CO2 | compartment p | 4.1.1.19 | - | -
CBPS: Carbamoyl-phosphate synthase (glutamine-hydrolysing) | 2 ATP C10H12N5O13P3 + L-Glutamine + H2O + Bicarbonate → 2 ADP C10H12N5O10P2 + Carbamoyl phosphate + L-Glutamate + 2 H+ + Phosphate | cytosol | 6.3.5.5 | - | -
EHGLATp: L erythro 4 Hydroxyglutamate2 oxoglutarate aminotransferase  peroxisomal | 2-Oxoglutarate + L erythro 4 Hydroxyglutamate C5H8NO5 → 4 Hydroxy 2 oxoglutarate C5H4O6 + L-Glutamate | peroxisome | 2.6.1.23 | - | -
DPROOp: D-proline oxidase, perixosomal | O2 + D-Proline → 1-Pyrroline-2-carboxylate + Hydrogen peroxide + H+ | peroxisome | 1.4.3.3 | - | -
NABTNOm: N4-Acetylaminobutanal:NAD+ oxidoreductase (m) | H2O + N4 Acetylaminobutanal C6H11NO2 + Nicotinamide adenine dinucleotide → 4 Acetamidobutanoate C6H10NO3 + 2 H+ + Nicotinamide adenine dinucleotide - reduced | mitochondrion | 1.2.1.3 | - | -
PROAKGOX1r: L-Proline,2-oxoglutarate:oxygen oxidoreductase (4-hydroxylating) (ER) | 2-Oxoglutarate + O2 + L-Proline → Trans 4 Hydroxy L proline C5H9NO3 + CO2 + Succinate | endoplasmic reticulum | 1.14.11, 1.14.11.2 | - | -
RE1539C: N1-acetylspermine oxidase | N1 Acetylspermine C12H31N4O + H2O + O2 → 3-acetamidopropanal + Hydrogen peroxide + Spermidine | cytosol | 1.5.3.13, 1.5.3.17 | - | -
HMR_4422: L-Ornithine Carboxy-Lyase (Putrescine-Forming) | H+ + Ornithine → CO2 + Putrescine | extracellular space | - | - | -
ARGNg: Arginase | L-Arginine + H2O → L Ornithine C5H13N2O2 + Urea CH4N2O | peroxisome | - | - | -
ADMDC: Adenosylmethionine decarboxylase | S-Adenosyl-L-methionine + H+ → S-Adenosylmethioninamine + CO2 | cytosol | 4.1.1.50 | - | -
APCS: Aminopropylcadaverine synthase | 1,5-Diaminopentane + S-Adenosylmethioninamine → 5-Methylthioadenosine + H+ + N-3-aminopropyl-1,5-diaminopentane | cytosol | 2.5.1, 2.5.1.16 | - | -
AMPTASEPG: Aminopeptidase (pro-gly) | H2O + L-Prolinylglycine → Glycine + L-Proline | cytosol | - | - | -
AMID: GUANIDINOBUTANAMIDE-NH3-RXN | 4 Guanidinobutanamide C5H13N4O + H2O → 4 Guanidinobutanoate C5H11N3O2 + Ammonium | cytosol | 3.5.1.4 | - | -
CBPSn | 2 ATP C10H12N5O13P3 + L-Glutamine + H2O + Bicarbonate → 2 ADP C10H12N5O10P2 + Carbamoyl phosphate + L-Glutamate + 2 H+ + Phosphate | nucleus | 6.3.5.5 | - | -
ARGDCm: Arginine decarboxylase, mitochondrial | L-Arginine + H+ → Agmatine + CO2 | mitochondrion | 4.1.1.19 | - | -
AGMTm: Agmatinase (m) | Agmatine + H2O → Putrescine + Urea CH4N2O | mitochondrion | 3.5.3.11 | - | -
G5DHx: Glutamate-5-semialdehyde dehydrogenase, glyoxysome | L-Glutamate 5-phosphate + H+ + Nicotinamide adenine dinucleotide phosphate - reduced → L-Glutamate 5-semialdehyde + Nicotinamide adenine dinucleotide phosphate + Phosphate | peroxisome | 1.2.1.41 | - | -
CADH | Creatinine + H2O → Sarcosine C3H7NO2 + Urea CH4N2O | cytosol | - | - | -
EHGLATm: L erythro 4 Hydroxyglutamate2 oxoglutarate aminotransferase  mitochondrial | 2-Oxoglutarate + L erythro 4 Hydroxyglutamate C5H8NO5 → 4 Hydroxy 2 oxoglutarate C5H4O6 + L-Glutamate | mitochondrion | 2.6.1.23 | - | -
DDPGAm: 2-dehydro-3-deoxy-phosphogluconate aldolase, mitochondrial | 4 Hydroxy 2 oxoglutarate C5H4O6 → Glyoxylate + Pyruvate | mitochondrion | 4.1.3.16, 4.1.3.42 | - | -
ACOTAim: Acteylornithine transaminase  irreversible  mitochondrial | N-Acetyl-L-glutamate 5-semialdehyde + L-Glutamate → N2-Acetyl-L-ornithine + 2-Oxoglutarate | mitochondrion | 2.6.1.11 | - | -
ORNTACim: Ornithine transacetylase  irreversible  mitochondrial | N2-Acetyl-L-ornithine + L-Glutamate → N-Acetyl-L-glutamate + Ornithine | mitochondrion | 2.3.1.35 | - | -
ACGKm: Acetylglutamate kinase  mitochondrial | N-Acetyl-L-glutamate + ATP C10H12N5O13P3 → N-Acetyl-L-glutamyl 5-phosphate + ADP C10H12N5O10P2 | mitochondrion | 2.7.2.8 | - | -
HMR_4777: L-Proline, 2-Oxoglutarate:Oxygen Oxidoreductase (4-Hydroxylating) | 2-Oxoglutarate + O2 + L-Proline → Trans 4 Hydroxy L proline C5H9NO3 + CO2 + Succinate | mitochondrion | - | - | -
HPROxm: L hydroxyproline dehydrogenase  NAD   mitochondrial | Trans 4 Hydroxy L proline C5H9NO3 + Nicotinamide adenine dinucleotide → L 1 Pyrroline 3 hydroxy 5 carboxylate C5H6NO3 + 2 H+ + Nicotinamide adenine dinucleotide - reduced | mitochondrion | 1.5.1.12, 1.5.1.2 | - | -
PHCDm: L 1 pyrroline 3 hydroxy 5 carboxylate dehydrogenase | L 1 Pyrroline 3 hydroxy 5 carboxylate C5H6NO3 + 2 H2O + Nicotinamide adenine dinucleotide → L erythro 4 Hydroxyglutamate C5H8NO5 + H+ + Nicotinamide adenine dinucleotide - reduced | mitochondrion | 1.2.1.88, 1.5.1, 1.5.1.12 | - | -
EHGLAT2m: L-erythro-4-Hydroxyglutamate:2-oxoglutarate aminotransferase 2, mitochondrial | L erythro 4 Hydroxyglutamate C5H8NO5 + Oxaloacetate → 4 Hydroxy 2 oxoglutarate C5H4O6 + L-Aspartate | mitochondrion | - | - | -
PHCHGSm: L 1 Pyrroline 3 hydroxy 5 carboxylate spontaneous conversion to L 4 Hydroxyglutamate semialdehyde  mitochondrial | L 1 Pyrroline 3 hydroxy 5 carboxylate C5H6NO3 + H2O + H+ → L 4 Hydroxyglutamate semialdehyde C5H9NO4 | mitochondrion | - | - | -
4HGLSDm: L 4 hydroxyglutamate semialdehyde dehydrogenase  mitochondrial | L 4 Hydroxyglutamate semialdehyde C5H9NO4 + H2O + Nicotinamide adenine dinucleotide → L erythro 4 Hydroxyglutamate C5H8NO5 + 2 H+ + Nicotinamide adenine dinucleotide - reduced | mitochondrion | 1.2.1, 1.2.1.88 | - | -
r0686: L-1-Pyrroline-3-hydroxy-5-carboxylate:NADP+ oxidoreductase Arginine and proline metabolism EC:1.5.1.12 | L 1 Pyrroline 3 hydroxy 5 carboxylate C5H6NO3 + 2 H2O + Nicotinamide adenine dinucleotide phosphate → L erythro 4 Hydroxyglutamate C5H8NO5 + H+ + Nicotinamide adenine dinucleotide phosphate - reduced | mitochondrion | 1.2.1.88 | - | -
HPROym: L hydroxyproline dehydrogenase  NADP   mitochondrial | Trans 4 Hydroxy L proline C5H9NO3 + Nicotinamide adenine dinucleotide phosphate → L 1 Pyrroline 3 hydroxy 5 carboxylate C5H6NO3 + 2 H+ + Nicotinamide adenine dinucleotide phosphate - reduced | mitochondrion | 1.5.1.12, 1.5.1.2 | - | -
HMR_4783: HMR 4783 | Trans 4 Hydroxy L proline C5H9NO3 + H+ + O2 → L 1 Pyrroline 3 hydroxy 5 carboxylate C5H6NO3 + 2 H2O | mitochondrion | - | - | -
HPROa: L hydroxyproline reductase  NAD | L 1 Pyrroline 3 hydroxy 5 carboxylate C5H6NO3 + 2 H+ + Nicotinamide adenine dinucleotide - reduced → Trans 4 Hydroxy L proline C5H9NO3 + Nicotinamide adenine dinucleotide | cytosol | 1.5.1.12, 1.5.1.2 | - | -
HPROx: Trans-4-Hydroxy-L-proline:NAD+ 5-oxidoreductase Arginine and proline metabolism EC:1.5.1.2 | Trans 4 Hydroxy L proline C5H9NO3 + Nicotinamide adenine dinucleotide → L 1 Pyrroline 3 hydroxy 5 carboxylate C5H6NO3 + 2 H+ + Nicotinamide adenine dinucleotide - reduced | cytosol | 1.5.1.12, 1.5.1.2 | - | -
HPROb: L hydroxyproline reductase  NADP | L 1 Pyrroline 3 hydroxy 5 carboxylate C5H6NO3 + 2 H+ + Nicotinamide adenine dinucleotide phosphate - reduced → Trans 4 Hydroxy L proline C5H9NO3 + Nicotinamide adenine dinucleotide phosphate | cytosol | 1.5.1.12, 1.5.1.2 | - | -
HMR_4782: HMR 4782 | Trans 4 Hydroxy L proline C5H9NO3 + H+ + O2 → L 1 Pyrroline 3 hydroxy 5 carboxylate C5H6NO3 + 2 H2O | cytosol | - | - | -
PY5CCR2 | L 1 Pyrroline 3 hydroxy 5 carboxylate C5H6NO3 + Nicotinamide adenine dinucleotide phosphate - reduced → Trans 4 Hydroxy L proline C5H9NO3 + Nicotinamide adenine dinucleotide phosphate | cytosol | - | - | -
PHCD: L-1-pyrroline-3-hydroxy-5-carboxylate dehydrogenase | L 1 Pyrroline 3 hydroxy 5 carboxylate C5H6NO3 + 2 H2O + Nicotinamide adenine dinucleotide → L erythro 4 Hydroxyglutamate C5H8NO5 + H+ + Nicotinamide adenine dinucleotide - reduced | cytosol | 1.2.1.88, 1.5.1, 1.5.1.12 | - | -
P5CDEG | L erythro 4 Hydroxyglutamate C5H8NO5 + Nicotinamide adenine dinucleotide → L 4 Hydroxyglutamate semialdehyde C5H9NO4 + Nicotinamide adenine dinucleotide - reduced | cytosol | - | - | -
PY5CCR | L 1 Pyrroline 3 hydroxy 5 carboxylate C5H6NO3 + Nicotinamide adenine dinucleotide - reduced → Trans 4 Hydroxy L proline C5H9NO3 + Nicotinamide adenine dinucleotide | cytosol | - | - | -
PY5CDHE | L 1 Pyrroline 3 hydroxy 5 carboxylate C5H6NO3 + 2 H2O + Nicotinamide adenine dinucleotide phosphate → L erythro 4 Hydroxyglutamate C5H8NO5 + H+ + Nicotinamide adenine dinucleotide phosphate - reduced | cytosol | - | - | -
PRO1xm: Proline oxidase  NAD   mitochondrial | Nicotinamide adenine dinucleotide + L-Proline → 1-Pyrroline-5-carboxylate + 2 H+ + Nicotinamide adenine dinucleotide - reduced | mitochondrion | 1.5.1.2, 1.5.99.8 | - | -
P5CRxm: Pyrroline-5-carboxylate reductase (m) | 1-Pyrroline-5-carboxylate + 2 H+ + Nicotinamide adenine dinucleotide - reduced → Nicotinamide adenine dinucleotide + L-Proline | mitochondrion | 1.5.1.2, 1.5.99.8 | - | -
PROD2m: Proline dehydrogenase (m) | Flavin adenine dinucleotide oxidized + L-Proline → 1-Pyrroline-5-carboxylate + Flavin adenine dinucleotide reduced + H+ | mitochondrion | 1.5.-.-, 1.5.99.8 | - | -
P5CRm: Pyrroline-5-carboxylate reductase, mitochondria | 1-Pyrroline-5-carboxylate + 2 H+ + Nicotinamide adenine dinucleotide phosphate - reduced → Nicotinamide adenine dinucleotide phosphate + L-Proline | mitochondrion | 1.5.1.2 | - | -